One subsystem of KBase model GCF_001027025.1, a genome-scale metabolic model of Kosmotoga pacifica: 78 reactions and 11 genes.
The model file names no subsystems; reactions are grouped by the subsystem or pathway that their identifiers have in BiGG, VMH, KEGG or MetaCyc, so a group may be only a fragment of its pathway.

1. Lysophospholipase L1 (2-acylglycerophosphoethanolamine, n-C16:1) (periplasm), EC 3.1.1.5
   H2O + 1-Acyl-sn-glycero-3-phosphoethanolamine hexadec-9-enoyl <=> H+ + Glycerophosphoethanolamine + hexadecenoate  (cytosol)
   Genes: IX53_RS00515

2. Lysophospholipase L2 (2-acylglycerophosphoethanolamine, n-C12:0), EC 3.1.1.5
   H2O + 2-Acyl-sn-glycero-3-phosphoethanolamine dodecanoyl <=> H+ + Glycerophosphoethanolamine + ddca  (cytosol)
   Genes: IX53_RS00515

3. Lysophospholipase L1 (2-acylglycerophosphoethanolamine, n-C18:1) (periplasm), EC 3.1.1.5
   H2O + L-2-Lysophosphatidylethanolamine <=> H+ + Glycerophosphoethanolamine + octadecenoate  (cytosol)
   Genes: IX53_RS00515

4. Lysophospholipase L2 (2-acylglycerophosphoethanolamine, n-C16:0), EC 3.1.1.5
   H2O + 2-Acyl-sn-glycero-3-phosphoethanolamine (n-C16:0) <=> H+ + Palmitate + Glycerophosphoethanolamine  (cytosol)
   Genes: IX53_RS00515

5. Lysophospholipase L1 (2-acylglycerophosphotidate, n-C16:0) (periplasm), EC 3.1.1.5
   H2O + 1-hexadecanoyl-sn-glycerol 3-phosphate <=> 2 H+ + Glycerol-3-phosphate + Palmitate  (cytosol)
   Genes: IX53_RS00515

6. Lysophospholipase L2 (2-acylglycerophosphotidate, n-C12:0), EC 3.1.1.5
   H2O + 2-dodecanoyl-sn-glycerol 3-phosphate <=> 2 H+ + Glycerol-3-phosphate + ddca  (cytosol)
   Genes: IX53_RS00515

7. Lysophospholipase L1 (2-acylglycerophosphotidate, n-C12:0) (periplasm), EC 3.1.1.5
   H2O + 1-dodecanoyl-sn-glycerol 3-phosphate <=> H+ + Glycerol-3-phosphate + ddca  (cytosol)
   Genes: IX53_RS00515

8. Lysophospholipase L2 (2-acylglycerophosphotidate, n-C18:1), EC 3.1.1.5
   H2O + 2-octadec-11-enoyl-sn-glycerol 3-phosphate <=> 2 H+ + Glycerol-3-phosphate + octadecenoate  (cytosol)
   Genes: IX53_RS00515

9. Lysophospholipase L1 (2-acylglycerophosphotidate, n-C18:1) (periplasm), EC 3.1.1.5
   H2O + 1-octadec-11-enoyl-sn-glycerol 3-phosphate <=> 2 H+ + Glycerol-3-phosphate + octadecenoate  (cytosol)
   Genes: IX53_RS00515

10. sn-Glycerol-3-phosphate:NADP+ 2-oxidoreductase, EC 1.1.1.94
   NADP + Glycerol-3-phosphate <=> NADPH + H+ + Glycerone-phosphate  (cytosol)
   Genes: IX53_RS00010

11. sn-Glycerol-3-phosphate:NAD+ 2-oxidoreductase, EC 1.1.1.8, 1.1.1.94
   NAD + Glycerol-3-phosphate <=> NADH + H+ + Glycerone-phosphate  (cytosol)
   Genes: IX53_RS00010

12. glycerol-3-phosphate acyltransferase (C18:0), EC 2.3.1.15
   H+ + Glycerol-3-phosphate + Octadecanoyl-ACP => ACP + 1-octadecanoyl-sn-glycerol 3-phosphate  (cytosol)
   Genes: IX53_RS04260 and IX53_RS01915 and IX53_RS04910

13. Lysophospholipase L1 (2-acylglycerophosphotidate, n-C18:0) (periplasm), EC 3.1.1.5
   H2O + 1-octadecanoyl-sn-glycerol 3-phosphate <=> H+ + Glycerol-3-phosphate + ocdca  (cytosol)
   Genes: IX53_RS00515

14. Phosphatidylglycerol synthase (n-C16:0), EC 2.7.8.5
   Glycerol-3-phosphate + CDP-1,2-dihexadecanoylglycerol <=> CMP + Phosphatidylglycerophosphate dihexadecanoyl  (cytosol)
   Genes: IX53_RS03015

15. Phosphatidylglycerol synthase (n-C18:1), EC 2.7.8.5
   Glycerol-3-phosphate + CDP-1,2-dioctadec-11-enoylglycerol <=> CMP + Phosphatidylglycerophosphate dioctadec-11-enoyl  (cytosol)
   Genes: IX53_RS03015

16. Lysophospholipase L2 (2-acylglycerophosphotidate, n-C18:0), EC 3.1.1.5
   H2O + 2-octadecanoyl-sn-glycerol 3-phosphate <=> 2 H+ + Glycerol-3-phosphate + ocdca  (cytosol)
   Genes: IX53_RS00515

17. Lysophospholipase L2 (2-acylglycerophosphotidate, n-C16:1), EC 3.1.1.5
   H2O + 2-hexadec-9-enoyl-sn-glycerol 3-phosphate <=> 2 H+ + Glycerol-3-phosphate + hexadecenoate  (cytosol)
   Genes: IX53_RS00515

18. glycerol-3-phosphate acyltransferase (C12:0), EC 2.3.1.15
   Glycerol-3-phosphate + Dodecanoyl-ACP => ACP + 1-dodecanoyl-sn-glycerol 3-phosphate  (cytosol)
   Genes: IX53_RS04910 and IX53_RS04260 and IX53_RS01915

19. 1-tetradecanoyl-sn-glycerol 3-phosphate O-acyltransferase (n-C12:0), EC 2.3.1.51
   H+ + Dodecanoyl-ACP + 1-dodecanoyl-sn-glycerol 3-phosphate => ACP + 1,2-didodecanoyl-sn-glycerol 3-phosphate  (cytosol)
   Genes: IX53_RS09520 and IX53_RS04115

20. CDP-diacylglycerol synthetase (n-C12:0), EC 2.7.7.41
   CTP + 1,2-didodecanoyl-sn-glycerol 3-phosphate <=> PPi + H+ + CDP-1,2-didodecanoylglycerol  (cytosol)
   Genes: IX53_RS03125

21. Phosphatidylglycerol synthase (n-C12:0), EC 2.7.8.5
   Glycerol-3-phosphate + CDP-1,2-didodecanoylglycerol <=> CMP + Phosphatidylglycerophosphate didodecanoyl  (cytosol)
   Genes: IX53_RS03015

22. Phosphatidylglycerol synthase (n-C18:0), EC 2.7.8.5
   Glycerol-3-phosphate + CDP-1,2-dioctadecanoylglycerol <=> CMP + Phosphatidylglycerophosphate dioctadecanoyl  (cytosol)
   Genes: IX53_RS03015

23. phosphatidylglycerol phosphate phosphatase (n-C18:0), EC 3.1.3.27
   H2O + Phosphatidylglycerophosphate dioctadecanoyl => Phosphate + H+ + Phosphatidylglycerol dioctadecanoyl  (cytosol)

24. Lysophospholipase L2 (2-acylglycerophosphotidate, n-C16:0), EC 3.1.1.5
   H2O + 2-hexadecanoyl-sn-glycerol 3-phosphate <=> 2 H+ + Glycerol-3-phosphate + Palmitate  (cytosol)
   Genes: IX53_RS00515

25. glycerol-3-phosphate acyltransferase (C14:0), EC 2.3.1.15
   Glycerol-3-phosphate + Myristoyl-ACP => ACP + 1-tetradecanoyl-sn-glycerol 3-phosphate  (cytosol)
   Genes: IX53_RS04910 and IX53_RS04260 and IX53_RS01915

26. 1-tetradecanoyl-sn-glycerol 3-phosphate O-acyltransferase (n-C14:0), EC 2.3.1.51
   H+ + Myristoyl-ACP + 1-tetradecanoyl-sn-glycerol 3-phosphate => ACP + 1,2-ditetradecanoyl-sn-glycerol 3-phosphate  (cytosol)
   Genes: IX53_RS09520 and IX53_RS04115

27. CDP-diacylglycerol synthetase (n-C14:0), EC 2.7.7.41
   CTP + 1,2-ditetradecanoyl-sn-glycerol 3-phosphate <=> PPi + H+ + CDP-1,2-ditetradecanoylglycerol  (cytosol)
   Genes: IX53_RS03125

28. Phosphatidylglycerol synthase (n-C14:0), EC 2.7.8.5
   Glycerol-3-phosphate + CDP-1,2-ditetradecanoylglycerol <=> CMP + Phosphatidylglycerophosphate ditetradecanoyl  (cytosol)
   Genes: IX53_RS03015

29. Lysophospholipase L1 (2-acylglycerophosphotidate, n-C14:0) (periplasm), EC 3.1.1.5
   H2O + 1-tetradecanoyl-sn-glycerol 3-phosphate <=> H+ + Glycerol-3-phosphate + Myristic acid  (cytosol)
   Genes: IX53_RS00515

30. glycerol-3-phosphate acyltransferase (C18:1), EC 2.3.1.15
   2 H+ + Glycerol-3-phosphate + Octadecenoyl-ACP => ACP + 1-octadec-11-enoyl-sn-glycerol 3-phosphate  (cytosol)
   Genes: IX53_RS04910 and IX53_RS04260 and IX53_RS01915

31. 1-octadec-7-enoyl-sn-glycerol 3-phosphate O-acyltransferase (n-C18:1), EC 2.3.1.51
   H+ + Octadecenoyl-ACP + 1-octadec-11-enoyl-sn-glycerol 3-phosphate => ACP + 1,2-dioctadec-11-enoyl-sn-glycerol 3-phosphate  (cytosol)
   Genes: IX53_RS09520 and IX53_RS04115

32. CDP-diacylglycerol synthetase (n-C18:1), EC 2.7.7.41
   CTP + 1,2-dioctadec-11-enoyl-sn-glycerol 3-phosphate <=> PPi + H+ + CDP-1,2-dioctadec-11-enoylglycerol  (cytosol)
   Genes: IX53_RS03125

33. Phosphatidylglycerol synthase (n-C14:1), EC 2.7.8.5
   Glycerol-3-phosphate + CDP-1,2-ditetradec-7-enoylglycerol <=> CMP + Phosphatidylglycerophosphate ditetradec-7-enoyl  (cytosol)
   Genes: IX53_RS03015

34. Lysophospholipase L2 (2-acylglycerophosphotidate, n-C14:0), EC 3.1.1.5
   H2O + 2-tetradecanoyl-sn-glycerol 3-phosphate <=> 2 H+ + Glycerol-3-phosphate + Myristic acid  (cytosol)
   Genes: IX53_RS00515

35. glycerol-3-phosphate acyltransferase (C14:1), EC 2.3.1.15
   2 H+ + Glycerol-3-phosphate + Tetradecenoyl-ACP => ACP + 1-tetradec-7-enoyl-sn-glycerol 3-phosphate  (cytosol)
   Genes: IX53_RS04260 and IX53_RS01915 and IX53_RS04910

36. Lysophospholipase L1 (2-acylglycerophosphotidate, n-C14:1) (periplasm), EC 3.1.1.5
   H2O + 1-tetradec-7-enoyl-sn-glycerol 3-phosphate => 2 H+ + Glycerol-3-phosphate + tetradecenoate  (cytosol)
   Genes: IX53_RS00515

37. glycerol-3-phosphate acyltransferase (C16:1), EC 2.3.1.15
   2 H+ + Glycerol-3-phosphate + Hexadecenoyl-ACP => ACP + 1-hexadec-9-enoyl-sn-glycerol 3-phosphate  (cytosol)
   Genes: IX53_RS04910 and IX53_RS04260 and IX53_RS01915

38. 1-hexadec-7-enoyl-sn-glycerol 3-phosphate O-acyltransferase (n-C16:1), EC 2.3.1.51
   H+ + Hexadecenoyl-ACP + 1-hexadec-9-enoyl-sn-glycerol 3-phosphate => ACP + 1,2-dihexadec-9-enoyl-sn-glycerol 3-phosphate  (cytosol)
   Genes: IX53_RS09520 and IX53_RS04115

39. CDP-diacylglycerol synthetase (n-C16:1), EC 2.7.7.41
   CTP + 1,2-dihexadec-9-enoyl-sn-glycerol 3-phosphate <=> PPi + H+ + CDP-1,2-dihexadec-9-enoylglycerol  (cytosol)
   Genes: IX53_RS03125

40. Phosphatidylglycerol synthase (n-C16:1), EC 2.7.8.5
   Glycerol-3-phosphate + CDP-1,2-dihexadec-9-enoylglycerol <=> CMP + Phosphatidylglycerophosphate dihexadec-9-enoyl  (cytosol)
   Genes: IX53_RS03015

41. Lysophospholipase L1 (2-acylglycerophosphotidate, n-C16:1) (periplasm), EC 3.1.1.5
   H2O + 1-hexadec-9-enoyl-sn-glycerol 3-phosphate <=> 2 H+ + Glycerol-3-phosphate + hexadecenoate  (cytosol)
   Genes: IX53_RS00515

42. glycerol-3-phosphate acyltransferase (C16:0), EC 2.3.1.15
   2 H+ + Glycerol-3-phosphate + Palmitoyl-ACP => ACP + 1-hexadecanoyl-sn-glycerol 3-phosphate  (cytosol)
   Genes: IX53_RS04260 and IX53_RS01915 and IX53_RS04910

43. 1-hexadecanoyl-sn-glycerol 3-phosphate O-acyltransferase (n-C16:0), EC 2.3.1.51
   H+ + Palmitoyl-ACP + 1-hexadecanoyl-sn-glycerol 3-phosphate => ACP + 1,2-dihexadecanoyl-sn-glycerol 3-phosphate  (cytosol)
   Genes: IX53_RS09520 and IX53_RS04115

44. CDP-diacylglycerol synthetase (n-C16:0), EC 2.7.7.41
   CTP + 1,2-dihexadecanoyl-sn-glycerol 3-phosphate <=> PPi + H+ + CDP-1,2-dihexadecanoylglycerol  (cytosol)
   Genes: IX53_RS03125

45. Lysophospholipase L1 (2-acylglycerophosphoglycerol, n-C16:1) (periplasm), EC 3.1.1.5
   H2O + 1-Acyl-sn-glycero-3-phosphoglycerol hexadec-9-enoyl <=> H+ + Glycerophosphoglycerol + hexadecenoate  (cytosol)
   Genes: IX53_RS00515

46. Glycerophosphodiester phosphodiesterase (Glycerophosphoglycerol), EC 3.1.4.46
   H2O + Glycerophosphoglycerol => H+ + Glycerol-3-phosphate + Glycerol  (cytosol)
   Genes: IX53_RS06130 and IX53_RS09125

47. Lysophospholipase L2 (2-acylglycerophosphoglycerol, n-C12:0), EC 3.1.1.5
   H2O + 2-Acyl-sn-glycero-3-phosphoglycerol dodecanoyl <=> H+ + ddca + Glycerophosphoglycerol  (cytosol)
   Genes: IX53_RS00515

48. Lysophospholipase L1 (2-acylglycerophosphoethanolamine, n-C12:0) (periplasm), EC 3.1.1.5
   H2O + 1-Acyl-sn-glycero-3-phosphoethanolamine dodecanoyl <=> H+ + Glycerophosphoethanolamine + ddca  (cytosol)
   Genes: IX53_RS00515

49. Lysophospholipase L2 (2-acylglycerophosphoethanolamine, n-C18:1), EC 3.1.1.5
   H2O + 2-Acyl-sn-glycero-3-phosphoethanolamine octadec-11-enoyl <=> H+ + Glycerophosphoethanolamine + octadecenoate  (cytosol)
   Genes: IX53_RS00515

50. Lysophospholipase L2 (2-acylglycerophosphoethanolamine, n-C14:0), EC 3.1.1.5
   H2O + 2-Acyl-sn-glycero-3-phosphoethanolamine tetradecanoyl <=> H+ + Glycerophosphoethanolamine + Myristic acid  (cytosol)
   Genes: IX53_RS00515

51. Lysophospholipase L2 (2-acylglycerophosphoethanolamine, n-C18:0), EC 3.1.1.5
   H2O + 2-Acyl-sn-glycero-3-phosphoethanolamine (n-C18:0) <=> H+ + Glycerophosphoethanolamine + ocdca  (cytosol)
   Genes: IX53_RS00515

52. Lysophospholipase L1 (2-acylglycerophosphoethanolamine, n-C14:0) (periplasm), EC 3.1.1.5
   H2O + 1-Acyl-sn-glycero-3-phosphoethanolamine tetradecanoyl <=> H+ + Glycerophosphoethanolamine + Myristic acid  (cytosol)
   Genes: IX53_RS00515

53. sn-Glycero-3-phosphoethanolamine glycerophosphohydrolase, EC 3.1.4.2, 3.1.4.46
   H2O + Glycerophosphoethanolamine => H+ + Glycerol-3-phosphate + Aminoethanol  (cytosol)
   Genes: IX53_RS06130 and IX53_RS09125

54. Lysophospholipase L1 (2-acylglycerophosphoethanolamine, n-C16:0) (periplasm), EC 3.1.1.5
   H2O + 1-Acyl-sn-glycero-3-phosphoethanolamine hexadecanoyl <=> H+ + Palmitate + Glycerophosphoethanolamine  (cytosol)
   Genes: IX53_RS00515

55. Lysophospholipase L1 (2-acylglycerophosphoglycerol, n-C16:0) (periplasm), EC 3.1.1.5
   H2O + 1-Acyl-sn-glycero-3-phosphoglycerol hexadecanoyl <=> H+ + Palmitate + Glycerophosphoglycerol  (cytosol)
   Genes: IX53_RS00515

56. Lysophospholipase L2 (2-acylglycerophosphoglycerol, n-C16:0), EC 3.1.1.5
   H2O + 2-Acyl-sn-glycero-3-phosphoglycerol hexadecanoyl <=> H+ + Palmitate + Glycerophosphoglycerol  (cytosol)
   Genes: IX53_RS00515

57. Lysophospholipase L1 (2-acylglycerophosphoglycerol, n-C18:0) (periplasm), EC 3.1.1.5
   H2O + 1-Acyl-sn-glycero-3-phosphoglycerol octadecanoyl <=> H+ + ocdca + Glycerophosphoglycerol  (cytosol)
   Genes: IX53_RS00515

58. Lysophospholipase L2 (2-acylglycerophosphoglycerol, n-C18:0), EC 3.1.1.5
   H2O + 2-Acyl-sn-glycero-3-phosphoglycerol octadecanoyl <=> H+ + ocdca + Glycerophosphoglycerol  (cytosol)
   Genes: IX53_RS00515

59. Lysophospholipase L1 (2-acylglycerophosphoglycerol, n-C14:1) (periplasm), EC 3.1.1.5
   H2O + 1-Acyl-sn-glycero-3-phosphoglycerol tetradec-7-enoyl <=> H+ + Glycerophosphoglycerol + tetradecenoate  (cytosol)
   Genes: IX53_RS00515

60. Lysophospholipase L2 (2-acylglycerophosphoglycerol, n-C14:0), EC 3.1.1.5
   H2O + 2-Acyl-sn-glycero-3-phosphoglycerol tetradecanoyl <=> H+ + Glycerophosphoglycerol + Myristic acid  (cytosol)
   Genes: IX53_RS00515

61. Lysophospholipase L2 (2-acylglycerophosphoglycerol, n-C18:1), EC 3.1.1.5
   H2O + 2-Acyl-sn-glycero-3-phosphoglycerol octadec-11-enoyl <=> H+ + Glycerophosphoglycerol + octadecenoate  (cytosol)
   Genes: IX53_RS00515

62. Lysophospholipase L1 (2-acylglycerophosphoglycerol, n-C12:0) (periplasm), EC 3.1.1.5
   H2O + 1-Acyl-sn-glycero-3-phosphoglycerol dodecanoyl <=> H+ + ddca + Glycerophosphoglycerol  (cytosol)
   Genes: IX53_RS00515

63. Lysophospholipase L1 (2-acylglycerophosphoglycerol, n-C14:0) (periplasm), EC 3.1.1.5
   H2O + 1-Acyl-sn-glycero-3-phosphoglycerol tetradecanoyl <=> H+ + Glycerophosphoglycerol + Myristic acid  (cytosol)
   Genes: IX53_RS00515

64. Lysophospholipase L1 (2-acylglycerophosphoglycerol, n-C18:1) (periplasm), EC 3.1.1.5
   H2O + 1-Acyl-sn-glycero-3-phosphoglycerol octadec-11-enoyl <=> H+ + Glycerophosphoglycerol + octadecenoate  (cytosol)
   Genes: IX53_RS00515

65. Lysophospholipase L2 (2-acylglycerophosphoglycerol, n-C16:1), EC 3.1.1.5
   H2O + 2-Acyl-sn-glycero-3-phosphoglycerol hexadec-9-enoyl <=> H+ + Glycerophosphoglycerol + hexadecenoate  (cytosol)
   Genes: IX53_RS00515

66. Lysophospholipase L2 (2-acylglycerophosphoethanolamine, n-C16:1), EC 3.1.1.5
   H2O + 2-Acyl-sn-glycero-3-phosphoethanolamine hexadec-9-enoyl <=> H+ + Glycerophosphoethanolamine + hexadecenoate  (cytosol)
   Genes: IX53_RS00515

67. Lysophospholipase L1 (2-acylglycerophosphoethanolamine, n-C14:1) (periplasm), EC 3.1.1.5
   H2O + 1-Acyl-sn-glycero-3-phosphoethanolamine tetradec-7-enoyl <=> H+ + Glycerophosphoethanolamine + tetradecenoate  (cytosol)
   Genes: IX53_RS00515

68. 1-tetradec-7-enoyl-sn-glycerol 3-phosphate O-acyltransferase (n-C14:1), EC 2.3.1.51
   H+ + Tetradecenoyl-ACP + 1-tetradec-7-enoyl-sn-glycerol 3-phosphate => ACP + 1,2-ditetradec-7-enoyl-sn-glycerol 3-phosphate  (cytosol)
   Genes: IX53_RS09520 and IX53_RS04115

69. CDP-diacylglycerol synthetase (n-C14:1), EC 2.7.7.41
   CTP + 1,2-ditetradec-7-enoyl-sn-glycerol 3-phosphate <=> PPi + H+ + CDP-1,2-ditetradec-7-enoylglycerol  (cytosol)
   Genes: IX53_RS03125

70. 1-octadecanoyl-sn-glycerol 3-phosphate O-acyltransferase (n-C18:0), EC 2.3.1.51
   2 H+ + Octadecanoyl-ACP + 1-octadecanoyl-sn-glycerol 3-phosphate => ACP + 1,2-dioctadecanoyl-sn-glycerol 3-phosphate  (cytosol)
   Genes: IX53_RS09520 and IX53_RS04115

71. CDP-diacylglycerol synthetase (n-C18:0), EC 2.7.7.41
   CTP + 1,2-dioctadecanoyl-sn-glycerol 3-phosphate <=> PPi + H+ + CDP-1,2-dioctadecanoylglycerol  (cytosol)
   Genes: IX53_RS03125

72. Phosphatidylserine syntase (n-C18:0), EC 2.7.8.8
   L-Serine + CDP-1,2-dioctadecanoylglycerol => CMP + 2 H+ + phosphatidylserine dioctadecanoyl  (cytosol)

73. Phosphatidylserine decarboxylase (n-C18:0), EC 4.1.1.65
   2 H+ + phosphatidylserine dioctadecanoyl => CO2 + phosphatidylethanolamine dioctadecanoyl  (cytosol)

74. sn-Glycero-3-phosphocholine glycerophosphohydrolase, EC 3.1.4.2, 3.1.4.46
   H2O + Glycerophosphocholine => H+ + Glycerol-3-phosphate + Choline  (cytosol)
   Genes: IX53_RS06130 and IX53_RS09125

75. Lysophospholipase L2 (2-acylglycerophosphoglycerol, n-C14:1), EC 3.1.1.5
   H2O + 2-Acyl-sn-glycero-3-phosphoglycerol tetradec-7-enoyl => H+ + Glycerophosphoglycerol + tetradecenoate  (cytosol)
   Genes: IX53_RS00515

76. Lysophospholipase L2 (2-acylglycerophosphoethanolamine, n-C14:1), EC 3.1.1.5
   H2O + 2-Acyl-sn-glycero-3-phosphoethanolamine tetradec-7-enoyl => H+ + Glycerophosphoethanolamine + tetradecenoate  (cytosol)
   Genes: IX53_RS00515

77. Lysophospholipase L1 (2-acylglycerophosphoethanolamine, n-C18:0) (periplasm), EC 3.1.1.5
   H2O + H+ + L-2-Lysophosphatidylethanolamine => Glycerophosphoethanolamine + ocdca  (cytosol)
   Genes: IX53_RS00515

78. Lysophospholipase L2 (2-acylglycerophosphotidate, n-C14:1), EC 3.1.1.5
   H2O + 2-tetradec-7-enoyl-sn-glycerol 3-phosphate => 2 H+ + Glycerol-3-phosphate + tetradecenoate  (cytosol)
   Genes: IX53_RS00515

Genes: IX53_RS00515, IX53_RS09520, IX53_RS04115, IX53_RS03125, IX53_RS06130, IX53_RS09125, IX53_RS00010, IX53_RS04260, IX53_RS01915, IX53_RS04910, IX53_RS03015

Subsystem: Glycerophospholipid metabolism